Histidine metabolism in Streptococcus dysgalactiae subsp equisimilis GGS 124
Subsystem of AGORA2 Streptococcus dysgalactiae subsp equisimilis GGS 124, a genome-scale metabolic model of Streptococcus dysgalactiae subsp equisimilis GGS 124, version 2.01. It holds 7 reactions and 11 genes.

- L-histidine → Ammonium + Urocanate in the cytosol. Histidase (EC 4.3.1.3), encoded by SDEG_RS10010 or WP_012767630.1.
- H2O + Urocanate → 4-Imidazolone-5-propanoate in the cytosol. Urocanase (EC 4.2.1.49), encoded by WP_012767625.1 or SDEG_RS09980.
- 4-Imidazolone-5-propanoate + H2O → N-Formimidoyl-L-glutamate + H+ in the cytosol. Imidazolonepropionase (EC 3.5.2.7), encoded by WP_003060891.1 or SDEG_RS09975.
- N-Formimidoyl-L-glutamate + H2O + H+ → Formamide + L-glutamate in the cytosol. formimidoylglutamase (EC 3.5.3.8), encoded by SDEG_RS10015 or SDEG_RS00250.
- N-Formimidoyl-L-glutamate + H+ + 5,6,7,8-Tetrahydrofolate → 5-Formiminotetrahydrofolate + L-glutamate in the cytosol. Glutamate Formimidoyltransferase (EC 2.1.2.5, 4.3.1.4), no gene assigned.
- H+ + L-histidine → CO2 + Histamine in the cytosol. Histidine Decarboxylase (EC 4.1.1.22, 4.1.1.28), encoded by WP_041788880.1 or SDEG_RS03090.
- H2O + N-Formyl-L-aspartate ⇌ L-aspartate + Formate in the cytosol. N-Formyl-L-aspartate amidohydrolase, encoded by SDEG_RS08980.